One subsystem of Path2Models BMID000000141833, a genome-scale metabolic model of Porphyromonas gingivalis (strain ATCC 33277 / DSM 20709 / JCM 12257): 23 reactions and 43 genes.
The model assigns no subsystems; reactions are grouped by the KEGG pathway of their KEGG reaction, so a group may be only a fragment of its pathway. Arrows are two-way because the pipeline did not curate directions.

- (6S)-5,6,7,8-tetrahydrofolate + N-formylmethionyl-tRNA(fMet) <=> 10-formyltetrahydrofolate(2-) + Met-tRNA(Met) in the intracellular. 10-Formyltetrahydrofolate:L-methionyl-tRNA N-formyltransferase (EC 2.1.2.9), encoded by fmt [PGN_1969].
- H(+) + diphosphate(3-) + AMP + Met-tRNA(Met) <=> ATP + L-methionine zwitterion + tRNA(Met) in the intracellular. L-Methionine:tRNAMet ligase (AMP-forming) (EC 6.1.1.10), encoded by metG [PGN_0281] or MetaCyc_GC9J_294_MONOMER.
- ATP + L-glutamate + tRNA(Glu) <=> diphosphate(3-) + AMP + L-glutamyl-tRNA(Glu) in the intracellular. L-glutamate:tRNA(Glu) ligase (AMP-forming) (EC 6.1.1.17, 6.1.1.24), encoded by gltX [PGN_0543] or MetaCyc_GC9J_564_MONOMER.
- H(+) + diphosphate(3-) + AMP + L-isoleucyl-tRNA(Ile) <=> L-isoleucine zwitterion + ATP + tRNA(Ile) in the intracellular. L-Isoleucine:tRNA(Ile) ligase (AMP-forming) (EC 6.1.1.5), encoded by ileS [PGN_0517] or MetaCyc_GC9J_537_MONOMER.
- H(+) + diphosphate(3-) + AMP + Asn-tRNA(Asn) <=> L-asparagine zwitterion + ATP + tRNA(Asn) in the intracellular. L-Asparagine:tRNA(Asn) ligase (AMP-forming) (EC 6.1.1.22), encoded by asnS [PGN_1218] or MetaCyc_GC9J_1254_MONOMER.
- H(+) + diphosphate(3-) + AMP + L-histidyl-tRNA(His) <=> L-histidine zwitterion + ATP + tRNA(His) in the intracellular. L-Histidine:tRNA(His) ligase (AMP-forming) (EC 6.1.1.21), encoded by hisS [PGN_2060] or MetaCyc_GC9J_2120_MONOMER.
- H(+) + diphosphate(3-) + AMP + L-phenylalanyl-tRNA(Phe) <=> ATP + tRNA(Phe) + L-phenylalanine in the intracellular. L-Phenylalanine:tRNA(Ala) ligase (AMP-forming) (EC 6.1.1.20), encoded by pheS [PGN_1711] or pheT [PGN_2045] or MetaCyc_GC9J_1764_MONOMER or MetaCyc_GC9J_2100_MONOMER.
- 2 H(+) + diphosphate(3-) + AMP + Arg-tRNA(Arg) <=> ATP + L-argininium(1+) + tRNA(Arg) in the intracellular. L-Arginine:tRNA(Arg) ligase (AMP-forming) (EC 6.1.1.19), encoded by argS [PGN_0365] or MetaCyc_GC9J_378_MONOMER.
- H(+) + diphosphate(3-) + AMP + Gln-tRNA(Gln) <=> ATP + L-glutamine zwitterion + tRNA(Gln) in the intracellular. L-Glutamine:tRNA(Gln) ligase (AMP-forming) (EC 6.1.1.18), encoded by PGN_RS08930 [PGN_1883] or MetaCyc_GC9J_1937_MONOMER.
- H(+) + ATP + L-cysteine zwitterion + tRNA(Cys) <=> diphosphate(3-) + AMP + L-cysteinyl-tRNA(Cys) in the intracellular. L-Cysteine:tRNA(Cys) ligase (AMP-forming) (EC 6.1.1.16), encoded by cysS [PGN_1805] or MetaCyc_GC9J_1859_MONOMER.
- H(+) + diphosphate(3-) + AMP + glycyl-tRNA(Gly) <=> glycine + ATP + tRNA(Gly) in the intracellular. glycine:tRNA(Gly) ligase (AMP-forming) (EC 6.1.1.14), encoded by PGN_RS00980 [PGN_0209] or MetaCyc_GC9J_217_MONOMER.
- ATP + L-aspartate(1-) + tRNA(Asp) <=> diphosphate(3-) + AMP + L-aspartyl-tRNA(Asn) in the intracellular. L-Aspartate:tRNA(Asp) ligase (AMP-forming) (EC 6.1.1.12, 6.1.1.23), encoded by aspS [PGN_0266] or MetaCyc_GC9J_279_MONOMER.
- H(+) + diphosphate(3-) + AMP + L-seryl-tRNA(Ser) <=> ATP + L-serine + tRNA(Ser) in the intracellular. L-Serine:tRNA(Ser) ligase (AMP-forming) (EC 6.1.1.11), encoded by serS [PGN_1646] or MetaCyc_GC9J_1699_MONOMER.
- H(+) + ATP + L-serine + tRNA(Sec) <=> diphosphate(3-) + AMP + L-seryl-tRNA(Sec) in the intracellular. L-serine:tRNASec ligase (AMP-forming) (EC 6.1.1.11), encoded by serS [PGN_1646] or MetaCyc_GC9J_1699_MONOMER.
- H(+) + diphosphate(3-) + AMP + L-valyl-tRNA(Val) <=> L-valine zwitterion + ATP + tRNA(Val) in the intracellular. L-Valine:tRNAVal ligase (AMP-forming) (EC 6.1.1.9), encoded by PGN_RS05905 [PGN_1229] or MetaCyc_GC9J_1265_MONOMER.
- H(+) + diphosphate(3-) + AMP + Ala-tRNA(Ala) <=> ATP + L-alanine zwitterion + tRNA(Ala) in the intracellular. L-Alanine:tRNA(Ala) ligase (AMP-forming) (EC 6.1.1.7), encoded by alaS [PGN_1381] or MetaCyc_GC9J_1420_MONOMER.
- H(+) + ATP + L-lysinium(1+) + MNXM95609 <=> diphosphate(3-) + AMP + L-lysyl-tRNA(Lys) in the intracellular. L-Lysine:tRNALys ligase (AMP-forming) (EC 6.1.1.6), encoded by lysS [PGN_1157] or MetaCyc_GC9J_1191_MONOMER.
- H(+) + diphosphate(3-) + AMP + Leu-tRNA(Leu) <=> L-leucine zwitterion + ATP + tRNA(Leu) in the intracellular. L-Leucine:tRNA(Leu) ligase (AMP-forming) (EC 6.1.1.4), encoded by leuS [PGN_0819] or MetaCyc_GC9J_846_MONOMER.
- H(+) + diphosphate(3-) + AMP + L-threonyl-tRNA(Thr) <=> L-threonine zwitterion + ATP + tRNA(Thr) in the intracellular. L-Threonine:tRNA(Thr) ligase (AMP-forming) (EC 6.1.1.3), encoded by thrS [PGN_0962] or MetaCyc_GC9J_991_MONOMER.
- H(+) + diphosphate(3-) + AMP + L-tryptophyl-tRNA(Trp) <=> ATP + tRNA(Trp) + L-tryptophan zwitterion in the intracellular. L-Tryptophan -tRNA(Trp) ligase (AMP-forming) (EC 6.1.1.2), encoded by trpS [PGN_0137] or MetaCyc_GC9J_143_MONOMER.
- H(+) + diphosphate(3-) + AMP + L-tyrosyl-tRNA(Tyr) <=> ATP + L-tyrosine zwitterion + tRNA(Tyr) in the intracellular. L-Tyrosine:tRNA(Tyr) ligase (AMP-forming) (EC 6.1.1.1), encoded by tyrS [PGN_0360] or MetaCyc_GC9J_373_MONOMER.
- H(+) + diphosphate(3-) + AMP + L-prolyl-tRNA(Pro) <=> L-proline + ATP + tRNA(Pro) in the intracellular. L-proline:tRNA(Pro) ligase (AMP-forming) (EC 6.1.1.15), encoded by proS [PGN_0987] or MetaCyc_GC9J_1018_MONOMER.
- H(+) + phosphate + L-selenocysteinyl-tRNA(Sec) <=> selenophosphate + L-seryl-tRNA(Sec) in the intracellular. selenophosphate:L-seryl-tRNASec selenium transferase (EC 2.9.1.1), no gene assigned.

Genes: fmt, gltX, MetaCyc_GC9J_564_MONOMER, ileS, MetaCyc_GC9J_537_MONOMER, asnS, MetaCyc_GC9J_1254_MONOMER, hisS, MetaCyc_GC9J_2120_MONOMER, pheS, pheT, MetaCyc_GC9J_1764_MONOMER, MetaCyc_GC9J_2100_MONOMER, argS, MetaCyc_GC9J_378_MONOMER, PGN_RS08930, MetaCyc_GC9J_1937_MONOMER, cysS, MetaCyc_GC9J_1859_MONOMER, PGN_RS00980, MetaCyc_GC9J_217_MONOMER, aspS, MetaCyc_GC9J_279_MONOMER, serS, MetaCyc_GC9J_1699_MONOMER, metG, MetaCyc_GC9J_294_MONOMER, PGN_RS05905, MetaCyc_GC9J_1265_MONOMER, alaS, MetaCyc_GC9J_1420_MONOMER, lysS, MetaCyc_GC9J_1191_MONOMER, leuS, MetaCyc_GC9J_846_MONOMER, thrS, MetaCyc_GC9J_991_MONOMER, trpS, MetaCyc_GC9J_143_MONOMER, tyrS, MetaCyc_GC9J_373_MONOMER, proS, MetaCyc_GC9J_1018_MONOMER

Subsystem: Aminoacyl-tRNA biosynthesis